Amino acid metabolism: Glycine, serine and threonine metabolism in an organism or community that the file does not name
Subsystem of iRJ1321_auto (pwendering/respiration_modelling), a genome-scale metabolic model of an organism or community that the file does not name. It holds 35 reactions and 54 genes.

- Tetrahydrofolate + S-Aminomethyldihydrolipoylprotein <-> Ammonia + (6R)-5,10-Methylenetetrahydrofolate + Dihydrolipoylprotein in the mitochondrion. aminomethyltransferase (EC 2.1.2.10), encoded by (Naga_100008g73) or (Naga_100043g2) or (Naga_100001g201).
- Tetrahydrofolate + L-Serine <-> H2O + Glycine + (6R)-5,10-Methylenetetrahydrofolate in the mitochondrion. glycine hydroxymethyltransferase (EC 2.1.2.1), encoded by (Naga_100041g20) or (Naga_100039g2) or (Naga_100007g45) or (Naga_100119g10).
- L-Allothreonine <-> Glycine + Acetaldehyde in the mitochondrion. L-allo-threonine acetaldehyde-lyase (glycine-forming), encoded by (Naga_100023g55) or (Naga_100009g106).
- H2O + L-Cystathionine <-> L-Homocysteine + L-Serine in the cytoplasm. cystathionine beta-synthase (EC 4.2.1.22), encoded by (Naga_101130g2) or (Naga_100014g14).
- NADP+ + L-Homoserine <-> H+ + Reduced nicotinamide adenine dinucleotide phosphate + L-Aspartate 4-semialdehyde in the mitochondrion. homoserine dehydrogenase (EC 1.1.1.3), encoded by (Naga_100253g6) or (Naga_100025g66) or (Naga_100001g91).
- H2O + NAD+ + Betaine aldehyde <-> 2 H+ + Reduced nicotinamide adenine dinucleotide + Betaine in the chloroplast. p-cumic alcohol:nad+ oxidoreductase (EC 1.2.1.8), encoded by Naga_100034g16.
- L-Aspartate + Adenosine 5-triphosphate -> Adenosine 5-diphosphate + 4-Phospho-L-aspartate in the chloroplast. aspartate kinase (EC 2.7.2.4), encoded by (Naga_100001g91) or (Naga_100004g167).
- H+ + Reduced nicotinamide adenine dinucleotide phosphate + 4-Phospho-L-aspartate -> Orthophosphate + NADP+ + L-Aspartate 4-semialdehyde in the chloroplast. aspartate-semialdehyde dehydrogenase (EC 1.2.1.11), encoded by (Naga_100189g5) or (Naga_100022g34).
- H+ + Reduced nicotinamide adenine dinucleotide phosphate + L-Aspartate 4-semialdehyde <-> NADP+ + L-Homoserine in the chloroplast. homoserine dehydrogenase (EC 1.1.1.3), encoded by (Naga_100253g6) or (Naga_100025g66) or (Naga_100001g91).
- Adenosine 5-triphosphate + L-Homoserine -> H+ + Adenosine 5-diphosphate + O-Phospho-L-homoserine in the chloroplast. atp:l-homoserine o-phosphotransferase (EC 2.7.1.39), encoded by Naga_100035g25.
- H2O + O-Phospho-L-homoserine -> Orthophosphate + L-Threonine in the chloroplast. threonine synthase (EC 4.2.3.1), encoded by (Naga_100657g1) or (Naga_100742g1) or (Naga_101466g2) or (Naga_100967g1) or (Naga_100005g33) or (Naga_100089g9) or (Naga_100024g31) or (Naga_100035g25).
- L-Threonine -> H+ + Ammonia + 2-Oxobutanoate in the chloroplast. threonine ammonia-lyase (EC 4.3.1.19), encoded by (Naga_100586g1) or (Naga_100036g30).
- L-Threonine -> Glycine + Acetaldehyde in the chloroplast. l-threonine aldolase (EC 4.1.2.5), encoded by (Naga_100023g55) or (Naga_100009g106).
- H2O + Oxygen + Glycine -> H+ + Ammonia + Glyoxalate + Hydrogen peroxide in the chloroplast. glycine oxidase (EC 1.4.3.19), encoded by Naga_100028g21.
- NAD+ + Choline -> H+ + Reduced nicotinamide adenine dinucleotide + Betaine aldehyde in the cytoplasm. choline dehydrogenase (EC 1.1.99.1), encoded by (Naga_101331g1) or (Naga_100113g3) or (Naga_100105g4) or (Naga_100225g10) or (Naga_100040g2) or (Naga_100099g13) or (Naga_100004g95).
- NAD+ + D-Glycerate 3-phosphate -> H+ + Reduced nicotinamide adenine dinucleotide + 3-Phosphonooxypyruvate in the chloroplast. phosphoglycerate dehydrogenase (EC 1.1.1.95), encoded by (Naga_100201g13) or (Naga_100028g10) or (Naga_100013g61).
- L-Glutamate + 3-Phosphonooxypyruvate <-> 2-Oxoglutarate + O-Phospho-L-serine in the chloroplast. phosphoserine transaminase (EC 2.6.1.52), encoded by (Naga_100028g10) or (Naga_100013g61).
- H2O + O-Phospho-L-serine -> Orthophosphate + L-Serine in the chloroplast. phosphoserine phosphatase (EC 3.1.3.3), encoded by (Naga_101132g1) or (Naga_100494g2).
- L-Serine -> D-Serine in the chloroplast. serine racemase (EC 5.1.1.18), encoded by Naga_100007g34.
- D-Serine <-> H+ + Ammonia + Pyruvate in the chloroplast. d-serine ammonia-lyase (EC 4.3.1.18), encoded by Naga_100007g34.
- L-Serine -> H+ + Ammonia + Pyruvate in the chloroplast. l-serine ammonia-lyase (EC 4.3.1.17), encoded by (Naga_100272g2) or (Naga_100007g34).
- L-Serine + 1-C-(Indol-3-yl)glycerol 3-phosphate -> H2O + D-Glyceraldehyde 3-phosphate + L-Tryptophan in the chloroplast. tryptophan synthase (EC 4.2.1.20), encoded by Naga_100155g8.
- L-Glutamate + Glyoxalate -> 2-Oxoglutarate + Glycine in the mitochondrion. glycine transaminase (EC 2.6.1.4), encoded by Naga_100020g17.
- NAD+ + Choline -> H+ + Reduced nicotinamide adenine dinucleotide + Betaine aldehyde in the cytoplasm. alcohol dehydrogenase (EC 1.1.1.1), encoded by (Naga_101331g1) or (Naga_100105g4).
- NADP+ + Choline -> H+ + Reduced nicotinamide adenine dinucleotide phosphate + Betaine aldehyde in the cytoplasm. alcohol dehydrogenase, encoded by Naga_100113g3.
- H+ + Reduced nicotinamide adenine dinucleotide phosphate + L-Aspartate 4-semialdehyde <-> NADP+ + L-Homoserine in the cytoplasm. homoserine dehydrogenase (EC 1.1.1.3), encoded by (Naga_100253g6) or (Naga_100025g66) or (Naga_100001g91).
- L-Homoserine -> Ammonia + H+ + 2-Oxobutanoate in the cytoplasm. cystathionine gamma-lyase (EC 4.4.1.1), encoded by (Naga_100059g29) or (Naga_100004g140) or (Naga_100002g102).
- Adenosine 5-triphosphate + D-Glycerate -> H+ + Adenosine 5-diphosphate + D-Glycerate 3-phosphate in the cytoplasm. glycerate 3-kinase (EC 2.7.1.31), encoded by Naga_100119g11.
- H2O + Creatine -> Urea + Sarcosine in the cytoplasm. creatinase (EC 3.5.3.3), encoded by Naga_101457g1.
- 2 H+ + Oxygen + Choline + 2 Reduced ferredoxin -> H2O + 2 Oxidized ferredoxin + Betaine aldehyde hydrate in the cytoplasm. choline monooxygenase (EC 1.14.15.7), encoded by Naga_100113g3.
- L-Threonine -> Glycine + Acetaldehyde in the cytoplasm. l-threonine aldolase (EC 4.1.2.5), encoded by (Naga_100023g55) or (Naga_100009g106).
- Glycine + Acetyl coenzyme A <-> H+ + CoA + L-2-Amino-3-oxobutanoic acid in the cytoplasm. Acetyl-CoA:glycine C-acetyltransferase (EC 2.3.1.29), encoded by Naga_100041g20 or Naga_100057g34 or Naga_100065g6.
- H+ + L-2-Amino-3-oxobutanoic acid -> CO2 + Aminoacetone in the cytoplasm. L-2-amino-3-oxobutanoate decarboxylation (spontaneous), no gene assigned.
- H2O + Oxygen + Aminoacetone -> Ammonia + Hydrogen peroxide + Methylglyoxal in the cytoplasm. primary-amine oxidase (EC 1.4.3.21), encoded by (Naga_100118g4) or (Naga_101472g1).
- L-Threonine -> Glycine + Acetaldehyde in the mitochondrion. l-threonine aldolase (EC 4.1.2.5), encoded by (Naga_100023g55) or (Naga_100009g106).

Genes: Naga_100041g20, Naga_100057g34, Naga_100065g6, Naga_100008g73, Naga_100043g2, Naga_100001g201, Naga_100007g34, Naga_100039g2, Naga_100007g45, Naga_100119g10, Naga_100023g55, Naga_100009g106, Naga_100028g10, Naga_100013g61, Naga_101130g2, Naga_100014g14, Naga_100253g6, Naga_100025g66, Naga_100001g91, Naga_100034g16, Naga_100059g29, Naga_100004g140, Naga_100002g102, Naga_100004g167, Naga_101331g1, Naga_100113g3, Naga_100105g4, Naga_100225g10, Naga_100040g2, Naga_100099g13, Naga_100004g95, Naga_100657g1, Naga_100742g1, Naga_101466g2, Naga_100967g1, Naga_100005g33, Naga_100089g9, Naga_100024g31, Naga_100035g25, Naga_100272g2, Naga_100201g13, Naga_100020g17, Naga_100189g5, Naga_100022g34, Naga_100586g1, Naga_100036g30, Naga_100119g11, Naga_100155g8, Naga_101132g1, Naga_100494g2, Naga_101457g1, Naga_100028g21, Naga_100118g4, Naga_101472g1